Riboflavin metabolism in Propionibacterium acidipropionici (strain ATCC 4875 / DSM 20272 / JCM 6432 / NBRC 12425 / NCIMB 8070)
Subsystem of Path2Models BMID000000142179, a genome-scale metabolic model of Propionibacterium acidipropionici (strain ATCC 4875 / DSM 20272 / JCM 6432 / NBRC 12425 / NCIMB 8070). It holds 11 reactions and 6 genes.
The model assigns no subsystems; reactions are grouped by the KEGG pathway of their KEGG reaction, so a group may be only a fragment of its pathway. Arrows are two-way because the pipeline did not curate directions.

1. ATP:FMN adenylyltransferase, EC 2.7.7.2
   H(+) + ATP + flavin mononucleotide ⇌ diphosphate(3-) + FAD  (intracellular)
   Genes: PACID_21700

2. GTP 7,8-8,9-dihydrolase (diphosphate-forming), EC 3.5.4.25
   3 H2O + GTP ⇌ 2 H(+) + diphosphate(3-) + formate + 2,5-diamino-4-hydroxy-6-(5-phosphonatoribosylamino)pyrimidine(3-)  (intracellular)
   Genes: PACID_24650

3. 2,5-Diamino-6-hydroxy-4-(5-phosphoribosylamino)-pyrimidine 2-aminohydrolase, EC 3.5.4.26
   H(+) + H2O + 2,5-diamino-4-hydroxy-6-(5-phosphonatoribosylamino)pyrimidine(3-) ⇌ NH4(+) + 5-amino-6-(5-phospho-D-ribosylamino)uracil  (intracellular)
   Genes: PACID_24670

4. 5-amino-6-(5-phosphoribitylamino)uracil:NADP+ 1'-oxidoreductase, EC 1.1.1.193
   H(+) + 5-amino-6-(5-phospho-D-ribosylamino)uracil + NADPH ⇌ 5-amino-6-(5-phospho-D-ribitylamino)uracil + NADP(+)  (intracellular)
   Genes: PACID_24670

5. FMNH2:NADP+ oxidoreductase, EC 1.5.1.-, 1.5.1.29, 1.5.1.38, 1.5.1.39
   2 H(+) + flavin mononucleotide + NADPH ⇌ FMNH2 + NADP(+)  (intracellular)
   Genes: PACID_26670

6. FMNH2:NAD+ oxidoreductase, EC 1.5.1.-, 1.5.1.29, 1.5.1.39, 1.5.1.41, 1.5.1.42
   2 H(+) + NADH(2-) + flavin mononucleotide ⇌ FMNH2 + NAD(+)  (intracellular)
   Genes: PACID_26670

7. D-ribulose 5-phosphate formate-lyase (L-3,4-dihydroxybutan-2-one 4-phosphate-forming), EC 4.1.99.12
   H(+) + 1-deoxy-L-glycero-tetrulose 4-phosphate + formate ⇌ D-ribulose 5-phosphate(2-)  (intracellular)
   Genes: PACID_24650

8. ATP:riboflavin 5'-phosphotransferase, EC 2.7.1.26
   H(+) + flavin mononucleotide + ADP ⇌ riboflavin + ATP  (intracellular)
   Genes: PACID_21700

9. 6,7-Dimethyl-8-(1-D-ribityl)lumazine:6,7-dimethyl-8-(1-D-ribityl)lumazine 2,3-butanediyltransferase, EC 2.5.1.9
   H(+) + riboflavin + 5-amino-6-(D-ribitylamino)uracil ⇌ H(+) + 2 6,7-dimethyl-8-(1-D-ribityl)lumazine  (intracellular)
   Genes: PACID_24660

10. 5-amino-6-(D-ribitylamino)uracil butanedionetransferase, EC 2.5.1.78, 2.5.1.9
   H(+) + 6,7-dimethyl-8-(1-D-ribityl)lumazine + 2 H2O + phosphate ⇌ H(+) + 1-deoxy-L-glycero-tetrulose 4-phosphate + 5-amino-6-(D-ribitylamino)uracil  (intracellular)
   Genes: PACID_24640

11. CTP:riboflavin 5'-phosphotransferase, EC 2.7.1.161
   H(+) + CDP + flavin mononucleotide ⇌ riboflavin + CTP(3-)  (intracellular)
   Genes: PACID_21700

Genes: PACID_24650, PACID_21700, PACID_24670, PACID_24640, PACID_24660, PACID_26670